One subsystem of iJN1463 (areias03/tmCOM), a genome-scale metabolic model of an organism or community that the file does not name: 15 reactions.
The model file names no subsystems; reactions are grouped by the subsystem or pathway that their identifiers have in BiGG, VMH, KEGG or MetaCyc, so a group may be only a fragment of its pathway.

reaction | equation | compartment | EC | gene rule | PMID
UDP N acetylglucosamine acyltransferase  hydroxydecanoyl | (R)-3-Hydroxydecanoyl-[acyl-carrier protein] + UDP-N-acetyl-D-glucosamine <=> Acyl carrier protein + UDP 3 O 3 hydroxydecanoyl N acetylglucosamine | cytosol | - | - | -
UDP 3 O acetylglucosamine deacetylase  hydroxydecanoil | H2O + UDP 3 O 3 hydroxydecanoyl N acetylglucosamine => Acetate + UDP 3 O 3 hydroxydecanoyl D glucosamine | cytosol | - | - | -
UDP 3 O  3 hydroxymyristoyl glucosamine acyltransferase | (R)-3-Hydroxydodecanoyl-[acyl-carrier protein] + UDP 3 O 3 hydroxydecanoyl D glucosamine => Acyl carrier protein + H+ + UDP 2 3 3 hydroxydode decanoyl glucosamine | cytosol | - | - | -
Lipid A disaccaride synthase | 2 3 3 hydroxydode decanoyl beta D glucosaminyl 1 phosphate + UDP 2 3 3 hydroxydode decanoyl glucosamine => H+ + Lipid A Disaccharide dode and decanoyl + UDP C9H11N2O12P2 | cytosol | - | - | -
Tetraacyldisaccharide 4 kinase | ATP C10H12N5O13P3 + Lipid A Disaccharide dode and decanoyl => ADP C10H12N5O10P2 + H+ + Lipid IV A pseudomonas 2 3 2 3 Bis beta hydroxydeca dodecayl D glucosaminyl 1 6 beta D glucosamine 1 4 bisphosphate | cytosol | - | - | -
Endotoxin Synthesis  lauroyl transferase kdo independent | Dodecanoyl-ACP (n-C12:0ACP) + Lipid IV A pseudomonas 2 3 2 3 Bis beta hydroxydeca dodecayl D glucosaminyl 1 6 beta D glucosamine 1 4 bisphosphate => Acyl carrier protein + Lipid IV A with laurate | cytosol | - | - | -
Endotoxin Synthesis  myristoyl transferase  2  kdo independent | Dodecanoyl-ACP (n-C12:0ACP) + Lipid IV A with laurate => Acyl carrier protein + Lipid A without kdo | cytosol | - | - | -
3 deoxy D manno octulosonic acid transferase | CMP-3-deoxy-D-manno-octulosonate + Lipid IV A pseudomonas 2 3 2 3 Bis beta hydroxydeca dodecayl D glucosaminyl 1 6 beta D glucosamine 1 4 bisphosphate => CMP C9H12N3O8P + H+ + KDO lipid IV A pseudomonas | cytosol | - | - | -
3 deoxy D manno octulosonic acid transferase | CMP-3-deoxy-D-manno-octulosonate + KDO lipid IV A pseudomonas => CMP C9H12N3O8P + H+ + KDO 2 lipid IV A pseudomonas | cytosol | - | - | -
Endotoxin Synthesis  lauroyl transferase | Dodecanoyl-ACP (n-C12:0ACP) + KDO 2 lipid IV A pseudomonas => Acyl carrier protein + KDO 2 lipid IV A kt with laurate | cytosol | - | - | -
Endotoxin Synthesis  myristoyl transferase | Dodecanoyl-ACP (n-C12:0ACP) + KDO 2 lipid IV A kt with laurate => Acyl carrier protein + KDO 2 lipid A | cytosol | - | - | -
Kdo 2  hexa acyl lipid A hydroxylase | 2 2-Oxoglutarate + KDO 2 lipid A + 2 O2 => 2 CO2 + KDO 2 lipid A hydroxilated + 2 Succinate | cytosol | - | - | -
Heptosyltransferase I  LPS core synthesis | ADP-L-glycero-D-manno-heptose + KDO 2 lipid A hydroxilated => ADP C10H12N5O10P2 + H+ + Heptosyl kdo2 lipidA from pseudomonas | cytosol | - | - | -
Heptosyltransferase II  LPS core synthesis | ADP-L-glycero-D-manno-heptose + Heptosyl kdo2 lipidA from pseudomonas => ADP C10H12N5O10P2 + H+ + Heptosyl heptosyl kdo2 lipidA from pseudomonas | cytosol | - | - | -
UDP sugar hydrolase pseudomonas specific | H2O + UDP 2 3 3 hydroxydode decanoyl glucosamine => 2 H+ + 2 3 3 hydroxydode decanoyl beta D glucosaminyl 1 phosphate + UMP C9H11N2O9P | cytosol | - | - | -

Subsystem: Cell Envelope Biosynthesis, Lipid A Biosynthesis